One subsystem of phaeogem Phytophthora infestans, a genome-scale metabolic model of Phytophthora infestans: 3 reactions and 32 genes.

- an acyl-[acyl-carrier protein] + sn-glycerol 3-phosphate → a 2-lysophosphatidate + a soluble [acyl-carrier protein] in the cytosol. Glycerol-3-phosphate O-acyltransferase, encoded by (PITG_03401T0) or (PITG_03371T0) or (PITG_23108T0) or (PITG_18707T0).
- an acyl-[acyl-carrier protein] + a 2-lysophosphatidate → a phosphatidate + a soluble [acyl-carrier protein] in the cytosol. 1-acylglycerol-3-phosphate O-acyltransferase, encoded by (PITG_03002T0 and PITG_02766T0 and PITG_19790T0 and PITG_21995T0) or (PITG_17041T0) or (PITG_18374T0) or (PITG_02075T0) or (PITG_10763T0) or (PITG_07077T0) or (PITG_12145T0 and PITG_03525T0 and PITG_12144T0) or (PITG_13842T0) or (PITG_07074T0).
- CTP + a phosphatidate + H+ → a CDP-diacylglycerol + diphosphate in the cytosol. CDP diglyceride pyrophosphorylase, encoded by (PITG_10026T0) or (PITG_09452T0) or (PITG_09674T0 and PITG_09672T0 and PITG_09675T0 and PITG_09997T0 and PITG_16340T0) or (PITG_09672T0 and PITG_09674T0 and PITG_16340T0 and PITG_09675T0) or (PITG_14456T0) or (PITG_14532T0) or (PITG_14533T0) or (PITG_14543T0) or (PITG_13712T0) or (PITG_15512T0) or (PITG_07361T0).

Genes: PITG_03002T0, PITG_02766T0, PITG_19790T0, PITG_21995T0, PITG_17041T0, PITG_18374T0, PITG_02075T0, PITG_10763T0, PITG_07077T0, PITG_12145T0, PITG_03525T0, PITG_12144T0, PITG_13842T0, PITG_07074T0, PITG_10026T0, PITG_09452T0, PITG_09674T0, PITG_09672T0, PITG_09675T0, PITG_09997T0, PITG_16340T0, PITG_14456T0, PITG_14532T0, PITG_14533T0, PITG_14543T0, PITG_13712T0, PITG_15512T0, PITG_07361T0, PITG_03401T0, PITG_03371T0, PITG_23108T0, PITG_18707T0

Subsystem: CDP-diacylglycerol biosynthesis II